ATP-driven transport in an organism or community that the file does not name
Subsystem of SRR9206099.asm1 (Gibbons-Lab/2021_microbiome_course_data), a genome-scale metabolic model of an organism or community that the file does not name. It holds 10 reactions and 4 genes.
The model file names no subsystems; reactions are grouped by the subsystem or pathway that their identifiers have in BiGG, VMH, KEGG or MetaCyc, so a group may be only a fragment of its pathway.

reaction | equation | compartment | EC | gene rule | PMID
ARGabc: L-arginine transport via ABC system | L-Arginine [extracellular space] + ATP [cytosol] + H2O [cytosol] => ADP [cytosol] + L-Arginine [cytosol] + H+ [cytosol] + Phosphate [cytosol] | several | 3.6.3.21 | k141_60_15 or k141_96_115 | -
ASNabc: L-asparagine transport via ABC system | L-Asparagine [extracellular space] + ATP [cytosol] + H2O [cytosol] => ADP [cytosol] + L-Asparagine [cytosol] + H+ [cytosol] + Phosphate [cytosol] | several | - | k141_60_15 or k141_96_115 | -
GLYabc: Glycine transport via ABC system | ATP [cytosol] + Glycine [extracellular space] + H2O [cytosol] => ADP [cytosol] + Glycine [cytosol] + H+ [cytosol] + Phosphate [cytosol] | several | - | k141_60_15 or k141_96_115 | -
LYSabc: L-lysine transport via ABC system | ATP [cytosol] + H2O [cytosol] + L-Lysine [extracellular space] => ADP [cytosol] + H+ [cytosol] + L-Lysine [cytosol] + Phosphate [cytosol] | several | 3.6.3.21 | k141_60_15 or k141_96_115 | -
NAabc | ATP [cytosol] + H2O [cytosol] + Sodium [extracellular space] => ADP [cytosol] + H+ [cytosol] + Sodium [cytosol] + Phosphate [cytosol] | several | - | k141_43_27 | -
PHEabc | ATP [cytosol] + H2O [cytosol] + L-Phenylalanine [extracellular space] => ADP [cytosol] + H+ [cytosol] + L-Phenylalanine [cytosol] + Phosphate [cytosol] | several | - | k141_60_15 or k141_96_115 | -
SERabc: L-serine transport via ABC system | ATP [cytosol] + H2O [cytosol] + L-Serine [extracellular space] => ADP [cytosol] + H+ [cytosol] + Phosphate [cytosol] + L-Serine [cytosol] | several | - | k141_60_15 or k141_96_115 | -
THRabc: L-threonine transport via ABC system | ATP [cytosol] + H2O [cytosol] + L-Threonine [extracellular space] => ADP [cytosol] + H+ [cytosol] + Phosphate [cytosol] + L-Threonine [cytosol] | several | - | k141_126_30 or k141_60_15 or k141_96_115 | -
TRPabc | ATP [cytosol] + H2O [cytosol] + L-Tryptophan [extracellular space] => ADP [cytosol] + H+ [cytosol] + Phosphate [cytosol] + L-Tryptophan [cytosol] | several | - | k141_60_15 or k141_96_115 | -
TYRabc | ATP [cytosol] + H2O [cytosol] + L-Tyrosine [extracellular space] => ADP [cytosol] + H+ [cytosol] + Phosphate [cytosol] + L-Tyrosine [cytosol] | several | - | k141_60_15 or k141_96_115 | -